Biosynthesis of nucleotide sugars - Ceratosolen solmsi marchali (fig wasp)
KEGG pathway csol01250
Organism: Ceratosolen solmsi marchali (fig wasp) (Eukaryotes > Animals > Insects > Hymenoptera)
The steps and any description are KEGG's general ones. This genome's genes are matched to them by orthology.
Class: Pathway map

UDP-GlcNAc biosynthesis, eukaryotes, Fru-6P => UDP-GlcNAc (module M00892, complete in this genome)
Step 1: D-Fructose 6-phosphate => D-Glucosamine 6-phosphate. L-Glutamine + D-Fructose 6-phosphate <=> L-Glutamate + D-Glucosamine 6-phosphate (R00768, EC 2.6.1.16). Catalysed by glutamine---fructose-6-phosphate transaminase (isomerizing): Gfat2 (105364036).
Step 2: D-Glucosamine 6-phosphate => N-Acetyl-D-glucosamine 6-phosphate. Acetyl-CoA + D-Glucosamine 6-phosphate <=> CoA + N-Acetyl-D-glucosamine 6-phosphate (R02058, EC 2.3.1.4). Catalysed by glucosamine-phosphate N-acetyltransferase: Gnpnat (105364825).
Step 3: N-Acetyl-D-glucosamine 6-phosphate <=> N-Acetyl-alpha-D-glucosamine 1-phosphate (R08193, EC 5.4.2.3). Catalysed by phosphoacetylglucosamine mutase: nst (105364836).
Step 4: N-Acetyl-alpha-D-glucosamine 1-phosphate => UDP-N-acetyl-alpha-D-glucosamine. UTP + N-Acetyl-alpha-D-glucosamine 1-phosphate <=> Diphosphate + UDP-N-acetyl-alpha-D-glucosamine (R00416, EC 2.7.7.23). Catalysed by UDP-N-acetylglucosamine/UDP-N-acetylgalactosamine diphosphorylase: mmy (105360933).

UDP-Glc biosynthesis, Glc => UDP-Glc (module M00549, complete in this genome)
Step 1: alpha-D-Glucose => alpha-D-Glucose 6-phosphate. ATP + alpha-D-Glucose <=> ADP + alpha-D-Glucose 6-phosphate (R01786, EC 2.7.1.1). Catalysed by hexokinase: Hex-A (105368881).
Step 2: alpha-D-Glucose 6-phosphate => D-Glucose 1-phosphate. D-Glucose 1-phosphate <=> alpha-D-Glucose 6-phosphate (R00959, EC 5.4.2.2). Catalysed by phosphoglucomutase: Pgm1 (105362302); phosphoglucomutase / phosphopentomutase: Pgm2a (105366033).
Step 3: D-Glucose 1-phosphate => UDP-glucose. UTP + D-Glucose 1-phosphate <=> Diphosphate + UDP-glucose (R00289, EC 2.7.7.9). Catalysed by UTP--glucose-1-phosphate uridylyltransferase: UGP (105368191).

GDP-Man biosynthesis, Man => GDP-Man (module M01015, complete in this genome)
Step 1: D-Mannose => D-Mannose 6-phosphate. ATP + D-Mannose <=> ADP + D-Mannose 6-phosphate (R01326, EC 2.7.1.1). Catalysed by hexokinase: Hex-A.
Step 2: D-Mannose 6-phosphate <=> D-Mannose 1-phosphate (R01818, EC 5.4.2.8). Catalysed by phosphomannomutase: Pmm2 (105362364).
Step 3: D-Mannose 1-phosphate => GDP-mannose. GTP + D-Mannose 1-phosphate <=> Diphosphate + GDP-mannose (R00885, EC 2.7.7.13). Catalysed by mannose-1-phosphate guanylyltransferase: Gmppa (105363965), Gmppb (105368278).

UDP-Gal biosynthesis, Gal => UDP-Gal (module M00554, complete in this genome)
Step 1: alpha-D-Galactose => alpha-D-Galactose 1-phosphate. ATP + alpha-D-Galactose <=> ADP + alpha-D-Galactose 1-phosphate (R01092, EC 2.7.1.6). Catalysed by galactokinase: 105366693.
Step 2: alpha-D-Galactose 1-phosphate => UDP-alpha-D-galactose. UDP-glucose + alpha-D-Galactose 1-phosphate <=> D-Glucose 1-phosphate + UDP-alpha-D-galactose (R00955, EC 2.7.7.12). Catalysed by UDPglucose--hexose-1-phosphate uridylyltransferase: Galt (105359227).

GDP-L-Fuc biosynthesis, GDP-Man => GDP-L-Fuc (module M01016, complete in this genome)
Step 1: GDP-mannose => GDP-4-dehydro-6-deoxy-D-mannose. GDP-mannose <=> GDP-4-dehydro-6-deoxy-D-mannose + H2O (R00888, EC 4.2.1.47). Catalysed by GDPmannose 4,6-dehydratase: Gmd (105360104).
Step 2: GDP-4-dehydro-6-deoxy-D-mannose => GDP-L-fucose. GDP-L-fucose + NADP+ <=> GDP-4-dehydro-6-deoxy-D-mannose + NADPH + H+ (R05692, EC 1.1.1.271). Catalysed by GDP-L-fucose synthase: Gmer (105365323).

UDP-Xyl/L-Ara biosynthesis, UDP-Glc => UDP-Xyl => UDP-L-Ala (module M00997, partly present)
Step 1: UDP-glucose => UDP-glucuronate. UDP-glucose + H2O + 2 NAD+ <=> UDP-glucuronate + 2 NADH + 2 H+ (R00286, EC 1.1.1.22). Catalysed by UDPglucose 6-dehydrogenase: sgl (105367452).
Step 2: UDP-glucuronate => UDP-D-xylose. UDP-glucuronate <=> UDP-D-xylose + CO2 (R01384, EC 4.1.1.35). Catalysed by UDP-glucuronate decarboxylase: Uxs (105361101).
Step 3: UDP-D-xylose <=> UDP-L-arabinose. Reaction R01473. No gene is listed for this step.

Further reactions
D-Fructose 6-phosphate <=> D-Mannose 6-phosphate. D-Mannose 6-phosphate <=> D-Fructose 6-phosphate (R00772, EC 5.3.1.8). Catalysed by mannose-6-phosphate isomerase: Mpi (105368250).
N-Acetyl-alpha-D-galactosamine 1-phosphate => UDP-N-acetyl-D-galactosamine. UTP + N-Acetyl-alpha-D-galactosamine 1-phosphate <=> Diphosphate + UDP-N-acetyl-D-galactosamine (R10183, EC 2.7.7.83). Catalysed by UDP-N-acetylglucosamine/UDP-N-acetylgalactosamine diphosphorylase: mmy.
myo-Inositol => D-Glucuronate. myo-Inositol + Oxygen <=> D-Glucuronate + H2O (R01184, EC 1.13.99.1). Catalysed by inositol oxygenase: Miox (105362496).
N-Acetyl-D-glucosamine => N-Acetyl-D-glucosamine 6-phosphate. ATP + N-Acetyl-D-glucosamine <=> ADP + N-Acetyl-D-glucosamine 6-phosphate (R01201, EC 2.7.1.59). Catalysed by N-acetylglucosamine kinase: Nagk (105363229).
UDP-glucose <=> UDP-alpha-D-galactose (R00291, EC 5.1.3.2). Catalysed by UDP-glucose 4-epimerase: Gale (105361111), 105364223.
alpha-D-Glucose 6-phosphate <=> D-Fructose 6-phosphate (R13199, EC 5.3.1.9). Catalysed by glucose-6-phosphate isomerase: Pgi (105367258).
D-Fructose => D-Fructose 6-phosphate. ATP + D-Fructose <=> ADP + D-Fructose 6-phosphate (R00760, EC 2.7.1.1). Catalysed by hexokinase: Hex-A.
D-Glucosamine => D-Glucosamine 6-phosphate. ATP + D-Glucosamine <=> ADP + D-Glucosamine 6-phosphate (R01961, EC 2.7.1.1). Catalysed by hexokinase: Hex-A.
N-Acetyl-D-galactosamine => N-Acetyl-alpha-D-galactosamine 1-phosphate. N-Acetyl-D-galactosamine + ATP <=> N-Acetyl-alpha-D-galactosamine 1-phosphate + ADP (R08967, EC 2.7.1.157). Catalysed by N-acetylgalactosamine kinase: Galk (105359829).

Modules complete in this genome
UDP-Glc biosynthesis, Glc => UDP-Glc (M00549)
UDP-Gal biosynthesis, Gal => UDP-Gal (M00554)
UDP-GlcNAc biosynthesis, eukaryotes, Fru-6P => UDP-GlcNAc (M00892)
GDP-L-Fuc biosynthesis, GDP-Man => GDP-L-Fuc (M01016)
UDP-GlcNAc biosynthesis, GlcNAc => UDP-GlcNAc (M01003)
GDP-Man biosynthesis, Man => GDP-Man (M01015)
GDP-Man biosynthesis, Fru-6P => GDP-Man (M01000)
